Path2Models BMID000000142118: Retinol metabolism
Organism: Sinorhizobium meliloti GR4
2 reactions and 4 genes.
The model assigns no subsystems; reactions are grouped by the KEGG pathway of their KEGG reaction, so a group may be only a fragment of its pathway. Arrows are two-way because the pipeline did not curate directions.

1. retinol:NAD+ oxidoreductase, EC 1.1.1.1, 1.1.1.105
   H(+) + NADH(2-) + retinal <-> all-trans-retinol + NAD(+)  (intracellular)
   Genes: C770_GR4Chr1411 or C770_RS22280 or C770_RS24385 or C770_RS32810
   KEGG R02124

2. retinol: NADP+ oxidoreductase, EC 1.1.1.-, 1.1.1.105, 1.1.1.300
   H(+) + retinal + NADPH <-> all-trans-retinol + NADP(+)  (intracellular)
   Genes: C770_GR4Chr1411 or C770_RS22280 or C770_RS24385 or C770_RS32810
   KEGG R08379